Mergem of CHO translated to metanetx (mergem v1.1.0) (natJimenez/eukaryo_methods): fatty acid beta-oxidation I
Organism: an organism or community that the file does not name
7 reactions and 51 genes.

- a 2,3,4-saturated (3R)-3-hydroxyacyl-CoA <=> a 2,3,4-saturated (3S)-3-hydroxyacyl-CoA in the cytosol. OHBUTYRYL-COA-EPIM-RXN, no gene assigned.
- a 2,3,4-saturated (3S)-3-hydroxyacyl-CoA + NAD+ <=> a 2,3,4-saturated 3-oxoacyl-CoA + NADH + H+ in the cytosol. 3-hydroxyacyl-CoA dehydrogenase, encoded by gp_EGW__ONE____THREE____ONE____ONE____FOUR______FOUR____SIX______ONE__ or gp_EGW__ZERO____TWO____THREE____THREE____ZERO______FOUR____SIX______ONE__ or gp_EGW__ZERO____SEVEN____THREE____FOUR____NINE______FOUR____SIX______ONE__ or gp_EGV__NINE____FIVE____EIGHT____FOUR____TWO______FOUR____SIX______ONE__ or gp_EGV__NINE____ONE____FOUR____SIX____SEVEN______FOUR____SIX______ONE__ or gp_EGW__ZERO____NINE____ZERO____NINE____EIGHT______FOUR____SIX______ONE__ or gp_EGV__NINE____FIVE____EIGHT____FOUR____THREE______FOUR____SIX______ONE__ or gp_EGW__ZERO____EIGHT____SIX____FIVE____SEVEN______FOUR____SIX______ONE__ or gp_EGV__NINE____FIVE____NINE____ZERO____ZERO______FOUR____SIX______ONE__.
- a 2,3,4-saturated 3-oxoacyl-CoA + CoA => a 2,3,4-saturated fatty acyl CoA + acetyl-CoA in the cytosol. 3-ketoacyl-CoA thiolase, encoded by gp_EGV__NINE____SEVEN____NINE____FIVE____ZERO______FOUR____SIX______ONE__ or gp_EGW__ZERO____FIVE____SEVEN____THREE____THREE______FOUR____SIX______ONE__ or gp_EGV__NINE____FIVE____EIGHT____FOUR____TWO______FOUR____SIX______ONE__ or gp_EGW__ZERO____ZERO____EIGHT____TWO____THREE______FOUR____SIX______ONE__ or gp_EGW__ZERO____FIVE____SEVEN____THREE____TWO______FOUR____SIX______ONE__ or gp_EGW__ONE____FOUR____ONE____EIGHT____SIX______FOUR____SIX______ONE__ or gp_EGW__ZERO____ZERO____EIGHT____TWO____EIGHT______FOUR____SIX______ONE__ or gp_EGV__NINE____FIVE____EIGHT____FOUR____THREE______FOUR____SIX______ONE__.
- a 2,3,4-saturated fatty acyl CoA + an oxidized electron-transfer flavoprotein + H+ => a (2E)-2-enoyl-CoA + a reduced electron-transfer flavoprotein in the cytosol. acyl-CoA dehydrogenase, encoded by gp_EGW__ONE____ZERO____FIVE____NINE____FIVE______FOUR____SIX______ONE__ or gp_EGW__ZERO____ZERO____SIX____ONE____ONE______FOUR____SIX______ONE__ or gp_EGV__NINE____THREE____ZERO____FIVE____SEVEN______FOUR____SIX______ONE__ or gp_EGV__NINE____TWO____NINE____FOUR____NINE______FOUR____SIX______ONE__ or gp_EGW__ZERO____ZERO____SIX____FIVE____EIGHT______FOUR____SIX______ONE__ or gp_EGW__ZERO____SEVEN____FOUR____THREE____TWO______FOUR____SIX______ONE__ or gp_EGW__ZERO____FOUR____SIX____SEVEN____THREE______FOUR____SIX______ONE__ or gp_EGW__ONE____ONE____TWO____ZERO____TWO______FOUR____SIX______ONE__ or gp_EGV__NINE____ONE____FIVE____NINE____NINE______FOUR____SIX______ONE__ or gp_EGW__ONE____FOUR____EIGHT____FIVE____EIGHT______FOUR____SIX______ONE__ or gp_EGV__NINE____THREE____NINE____ONE____EIGHT______FOUR____SIX______ONE__ or gp_EGV__NINE____THREE____FIVE____NINE____FOUR______FOUR____SIX______ONE__ or gp_EGW__ZERO____FIVE____SIX____FOUR____SEVEN______FOUR____SIX______ONE__ or gp_EGW__ZERO____FOUR____NINE____SIX____FOUR______FOUR____SIX______ONE__ or gp_EGW__ONE____ZERO____FIVE____ZERO____ONE______FOUR____SIX______ONE__.
- a 2,3,4-saturated (3S)-3-hydroxyacyl-CoA <=> a (2E)-2-enoyl-CoA + H2O in the cytosol. enoyl-CoA hydratase, encoded by gp_EGV__NINE____FIVE____EIGHT____FOUR____TWO______FOUR____SIX______ONE__ or gp_EGW__ONE____ONE____FOUR____SIX____THREE______FOUR____SIX______ONE__ or gp_EGW__ZERO____TWO____ZERO____NINE____TWO______FOUR____SIX______ONE__ or gp_EGW__ONE____ZERO____ZERO____SEVEN____SIX______FOUR____SIX______ONE__ or gp_EGV__NINE____SEVEN____NINE____FOUR____NINE______FOUR____SIX______ONE__ or gp_EGV__NINE____FIVE____EIGHT____FOUR____THREE______FOUR____SIX______ONE__ or gp_EGW__ZERO____NINE____SEVEN____FOUR____FIVE______FOUR____SIX______ONE__ or gp_EGV__NINE____FIVE____NINE____ZERO____ZERO______FOUR____SIX______ONE__.
- a (3Z)-3-enoyl-CoA => a (2E)-2-enoyl-CoA in the cytosol. Δ3-cis-Δ2-trans-enoyl-CoA isomerase, encoded by gp_EGW__ZERO____NINE____SEVEN____FOUR____FIVE______FOUR____SIX______ONE__ or gp_EGV__NINE____EIGHT____TWO____TWO____FIVE______FOUR____SIX______ONE__ or gp_EGW__ONE____ONE____TWO____ONE____TWO______FOUR____SIX______ONE__ or gp_EGV__NINE____FIVE____NINE____ZERO____ZERO______FOUR____SIX______ONE__.
- a 2,3,4-saturated fatty acid + CoA + ATP => a 2,3,4-saturated fatty acyl CoA + diphosphate + AMP in the cytosol. 2,3,4-saturated fatty acyl-CoA synthetase, encoded by gp_EGV__NINE____TWO____ZERO____SEVEN____FIVE______FOUR____SIX______ONE__ or gp_EGW__ZERO____SIX____SEVEN____SIX____FOUR______FOUR____SIX______ONE__ or gp_EGV__NINE____SEVEN____FOUR____SEVEN____NINE______FOUR____SIX______ONE__ or gp_EGW__ONE____THREE____ZERO____FIVE____EIGHT______FOUR____SIX______ONE__ or gp_EGV__NINE____EIGHT____ONE____THREE____FIVE______FOUR____SIX______ONE__ or gp_EGW__ZERO____FOUR____NINE____NINE____SIX______FOUR____SIX______ONE__ or gp_EGW__ZERO____ZERO____ONE____EIGHT____ZERO______FOUR____SIX______ONE__ or gp_EGV__NINE____FOUR____EIGHT____FIVE____ZERO______FOUR____SIX______ONE__ or gp_EGW__ZERO____NINE____SEVEN____NINE____TWO______FOUR____SIX______ONE__ or gp_EGV__NINE____SEVEN____FOUR____SEVEN____SEVEN______FOUR____SIX______ONE__ or gp_EGW__ZERO____NINE____SEVEN____NINE____ONE______FOUR____SIX______ONE__ or gp_EGW__ZERO____FOUR____EIGHT____TWO____EIGHT______FOUR____SIX______ONE__ or gp_EGW__ONE____THREE____EIGHT____ZERO____FIVE______FOUR____SIX______ONE__ or gp_EGW__ZERO____THREE____SEVEN____FOUR____NINE______FOUR____SIX______ONE__.

Genes: gp_EGW__ONE____THREE____ONE____ONE____FOUR______FOUR____SIX______ONE__, gp_EGW__ZERO____TWO____THREE____THREE____ZERO______FOUR____SIX______ONE__, gp_EGW__ZERO____SEVEN____THREE____FOUR____NINE______FOUR____SIX______ONE__, gp_EGV__NINE____FIVE____EIGHT____FOUR____TWO______FOUR____SIX______ONE__, gp_EGV__NINE____ONE____FOUR____SIX____SEVEN______FOUR____SIX______ONE__, gp_EGW__ZERO____NINE____ZERO____NINE____EIGHT______FOUR____SIX______ONE__, gp_EGV__NINE____FIVE____EIGHT____FOUR____THREE______FOUR____SIX______ONE__, gp_EGW__ZERO____EIGHT____SIX____FIVE____SEVEN______FOUR____SIX______ONE__, gp_EGV__NINE____FIVE____NINE____ZERO____ZERO______FOUR____SIX______ONE__, gp_EGV__NINE____SEVEN____NINE____FIVE____ZERO______FOUR____SIX______ONE__, gp_EGW__ZERO____FIVE____SEVEN____THREE____THREE______FOUR____SIX______ONE__, gp_EGW__ZERO____ZERO____EIGHT____TWO____THREE______FOUR____SIX______ONE__, gp_EGW__ZERO____FIVE____SEVEN____THREE____TWO______FOUR____SIX______ONE__, gp_EGW__ONE____FOUR____ONE____EIGHT____SIX______FOUR____SIX______ONE__, gp_EGW__ZERO____ZERO____EIGHT____TWO____EIGHT______FOUR____SIX______ONE__, gp_EGW__ONE____ZERO____FIVE____NINE____FIVE______FOUR____SIX______ONE__, gp_EGW__ZERO____ZERO____SIX____ONE____ONE______FOUR____SIX______ONE__, gp_EGV__NINE____THREE____ZERO____FIVE____SEVEN______FOUR____SIX______ONE__, gp_EGV__NINE____TWO____NINE____FOUR____NINE______FOUR____SIX______ONE__, gp_EGW__ZERO____ZERO____SIX____FIVE____EIGHT______FOUR____SIX______ONE__, gp_EGW__ZERO____SEVEN____FOUR____THREE____TWO______FOUR____SIX______ONE__, gp_EGW__ZERO____FOUR____SIX____SEVEN____THREE______FOUR____SIX______ONE__, gp_EGW__ONE____ONE____TWO____ZERO____TWO______FOUR____SIX______ONE__, gp_EGV__NINE____ONE____FIVE____NINE____NINE______FOUR____SIX______ONE__, gp_EGW__ONE____FOUR____EIGHT____FIVE____EIGHT______FOUR____SIX______ONE__, gp_EGV__NINE____THREE____NINE____ONE____EIGHT______FOUR____SIX______ONE__, gp_EGV__NINE____THREE____FIVE____NINE____FOUR______FOUR____SIX______ONE__, gp_EGW__ZERO____FIVE____SIX____FOUR____SEVEN______FOUR____SIX______ONE__, gp_EGW__ZERO____FOUR____NINE____SIX____FOUR______FOUR____SIX______ONE__, gp_EGW__ONE____ZERO____FIVE____ZERO____ONE______FOUR____SIX______ONE__, gp_EGW__ONE____ONE____FOUR____SIX____THREE______FOUR____SIX______ONE__, gp_EGW__ZERO____TWO____ZERO____NINE____TWO______FOUR____SIX______ONE__, gp_EGW__ONE____ZERO____ZERO____SEVEN____SIX______FOUR____SIX______ONE__, gp_EGV__NINE____SEVEN____NINE____FOUR____NINE______FOUR____SIX______ONE__, gp_EGW__ZERO____NINE____SEVEN____FOUR____FIVE______FOUR____SIX______ONE__, gp_EGV__NINE____EIGHT____TWO____TWO____FIVE______FOUR____SIX______ONE__, gp_EGW__ONE____ONE____TWO____ONE____TWO______FOUR____SIX______ONE__, gp_EGV__NINE____TWO____ZERO____SEVEN____FIVE______FOUR____SIX______ONE__, gp_EGW__ZERO____SIX____SEVEN____SIX____FOUR______FOUR____SIX______ONE__, gp_EGV__NINE____SEVEN____FOUR____SEVEN____NINE______FOUR____SIX______ONE__, gp_EGW__ONE____THREE____ZERO____FIVE____EIGHT______FOUR____SIX______ONE__, gp_EGV__NINE____EIGHT____ONE____THREE____FIVE______FOUR____SIX______ONE__, gp_EGW__ZERO____FOUR____NINE____NINE____SIX______FOUR____SIX______ONE__, gp_EGW__ZERO____ZERO____ONE____EIGHT____ZERO______FOUR____SIX______ONE__, gp_EGV__NINE____FOUR____EIGHT____FIVE____ZERO______FOUR____SIX______ONE__, gp_EGW__ZERO____NINE____SEVEN____NINE____TWO______FOUR____SIX______ONE__, gp_EGV__NINE____SEVEN____FOUR____SEVEN____SEVEN______FOUR____SIX______ONE__, gp_EGW__ZERO____NINE____SEVEN____NINE____ONE______FOUR____SIX______ONE__, gp_EGW__ZERO____FOUR____EIGHT____TWO____EIGHT______FOUR____SIX______ONE__, gp_EGW__ONE____THREE____EIGHT____ZERO____FIVE______FOUR____SIX______ONE__, gp_EGW__ZERO____THREE____SEVEN____FOUR____NINE______FOUR____SIX______ONE__